Arnold2014_WT_cold_Loopless (HAHerrmann/FluxSamplingCol0Fum2), a genome-scale metabolic model of Arabidopsis thaliana: subsystems with one or two reactions

starch degradation, sucrose degradation
- ATP + Glucose => Glucose 6-phosphate + ADP + H+, proton in the cytosol. Hexokinase (EC 2.7.1.1), encoded by HXK2. Closed in the default model.

sucrose synthesis, sucrose degradation, gluconeogenesis
- Fructose 6-phosphate => Glucose 6-phosphate in the cytosol. G6P isomerase (EC 5.3.1.9), encoded by 2*(PGI1 or AT5G42740). Closed in the default model.

sucrose synthesis, sucrose degradation
- Glucose 6-phosphate => Glucose 1-phosphate in the cytosol. Phosphoglucomutase (EC 5.4.2.2), encoded by PGM3 or PGM2 or PGM. Closed in the default model.

sucrose synthesis, sucrose degradation, pyrophosphate recycling
- H+, proton + Glucose 1-phosphate + Uridine triphosphate => Diphosphate, Pyrophosphate + UDP-Glucose in the cytosol. UDPG pyrophosphorylase (EC 2.7.7.9), encoded by UGP2 or UGP1. Closed in the default model.

trehalose synthesis
- Glucose 6-phosphate + UDP-Glucose => Uridine diphosphate + Trehalose 6-phosphate in the cytosol. UDPG:G6P glucosyltransferase (EC 2.4.1.15), encoded by TPS10 or TPS11 or TPS1 or TPS2 or TPS3 or TPS7. Closed in the default model.
- H2O, water + Trehalose 6-phosphate => Trehalose + Orthophosphate in the cytosol. Tre phosphatase (EC 3.1.3.12), encoded by TPPC or TPPD or TPPE or TPPF or TPPG or TPPH or TPPJ. Closed in the default model.

pyruvate decarboxylation, tricarboxylic acid cycle
- NAD+ + Dihydrolipoamide => NADH + H+, proton + Lipoamide in the mitochondrion. DHL dehydrogenase (EC 1.8.1.4), encoded by 2*(mtLPD1 or mtLPD2). Closed in the default model.

tricarboxylic acid cycle, oxidative phosphorylation
- Ubiquinone + Succinate => Fumarate + Ubiquinol in the mitochondrion. SCA dehydrogenase (Q) (EC 1.3.5.1), encoded by (SDH1-1 or SDH1-2) and (SDH2-1 or SDH2-2 or SDH2-3) and (SDH3-1 or SDH3-2) and SDH4 and SDH5 and SDH6 and (SDH7 or SDH7) and SDH8.

photorespiration, glycine synthesis
- Glutamate + Glyoxylate => alpha-Ketoglutarate, 2-Oxoglutarate + Glycine in the peroxisome. Glu:GLX aminotransferase (EC 2.6.1.4), encoded by GGT1 or AOAT2. Closed in the default model.
- Serine + Glyoxylate => Hydroxypyruvate + Glycine in the peroxisome. Ser:GLX aminotransferase (EC 2.6.1.45), encoded by 2*(AGT). Closed in the default model.

PRPP synthesis
- ATP + Ribose 5-phosphate => H+, proton + Adenosine 5-phosphate + 5-Phosphoribosyl 1-pyrophosphate in the chloroplast. R5P diphosphokinase (EC 2.7.6.1), encoded by AT2G35390 or PRS2 or PRS3 or AT2G44530. Closed in the default model.

actyl-coenzyme A synthesis
- ATP + CoA + Citrate => ADP + Oxaloacetate + Orthophosphate + Acetyl-Coenzyme A in the cytosol. ATP-Cit lyase (EC 2.3.3.8), encoded by 4*(ACLA-1 or ACLA-2 or ACLA-3) and 4*(ACLB-1 orAT5G49460).
- Acetate + CoA + ATP => Diphosphate, Pyrophosphate + Adenosine 5-phosphate + Acetyl-Coenzyme A + H+, proton in the chloroplast. A-CoA synthetase (EC 6.2.1.1), encoded by ACS. Closed in the default model.

fatty acid synthesis
- Bicarbonate + Acetyl-Coenzyme A + ATP => Orthophosphate + Malonyl-Coenzyme A + H+, proton + ADP in the chloroplast. A-CoA carboxylase (EC 6.4.1.2), encoded by (CAC1 or BCCP2) and CAC2 and 2*(CAC3) and 2*(accD). Closed in the default model.
- Acyl-carrier protein + Malonyl-Coenzyme A => CoA + Malonyl-acyl-carrier-protein in the chloroplast. M-CoA:ACP malonyltransferase (EC 2.3.1.39), encoded by EMB3147. Closed in the default model.

TRX recycling
- Oxidized thioredoxin + NADPH => Reduced thioredoxin + NADP+ in the cytosol. Thioredoxin reductase (EC 1.8.1.9), encoded by 2*(NTRB or NTRA or NTRC).

carbon fixation
- CO2, carbon dioxide + H2O, water => H+, proton + Bicarbonate in the cytosol. HCO3 dehydratase (EC 4.2.1.1), encoded by (ACA5 or ACA3 or ACA4 or ACA6 or ACA2 or ACA1) or 8*(BCA3 or CA2).
- CO2, carbon dioxide + H2O, water => Bicarbonate + H+, proton in the chloroplast. HCO3 dehydratase (EC 4.2.1.1), encoded by (ACA4 or ACA7 or ACA1) or 8*(BCA3 or BCA4 or BCA6 or CA1 or CA2 or BCA5).

arginine synthesis, UMP synthesis
- Bicarbonate + Glutamine + 2 ATP + H2O, water => 3 H+, proton + Glutamate + 2 ADP + Carbamoyl phosphate + Orthophosphate in the chloroplast. CBP synthase (EC 6.3.5.5), encoded by CARA and CARB.

arginine synthesis, IMP synthesis, AMP synthesis
- Malate => H2O, water + Fumarate in the cytosol. Fum hydratase (EC 4.2.1.2), encoded by FUM2.

asparagine synthesis, lysine synthesis, methionine synthesis
- H2O, water + Aspartate + ATP + Glutamine => Diphosphate, Pyrophosphate + Asparagine + Adenosine 5-phosphate + H+, proton + Glutamate in the cytosol. Asn synthase (EC 6.3.5.4), encoded by ASN2 or ASN3 or ASN1. Closed in the default model.

isoleucine synthesis, leucine synthesis, valine synthesis
- Pyruvate + ThPP, Thiamine pyrophosphate + H+, proton => CO2, carbon dioxide + 2-(alpha-Hydroxyethyl)thiamine diphosphate in the chloroplast. AL synthase (EC 2.2.1.6, 1.2.4.1), encoded by 2*(CSR1). Closed in the default model.

lysine synthesis, methionine synthesis, threonine synthesis
- Aspartate + ATP => ADP + Aspartyl-4-phosphate in the chloroplast. Asp kinase (EC 2.7.2.4), encoded by 4*(AK-HSDH II or AK-HSDH I or AK-LYS1 or AK3 or CARAB-AK-LYS).

methionine synthesis, THF recycling
- NADH + 5,10-Methylenetetrahydrofolate => NAD+ + 5-Methyltetrahydrofolate in the cytosol. 5M-THF oxidoreductase (EC 1.5.1.20), encoded by 2*(MTHFR2 or MTHFR1). Closed in the default model.
- H2O, water + 5,10-Methylenetetrahydrofolate + Glycine => Serine + 5,6,7,8-Tetrahydrofolate in the cytosol. Gly hydroxymethyltransferase (EC 2.1.2.1), encoded by 4*(SHM4 or EDA36 or SHM6 or SHM7 or SHM1 or SHM2). Closed in the default model.

phenylalanine synthesis, tyrosine synthesis
- Chorismate => Prephenate in the chloroplast. CHR mutase (EC 5.4.99.5), encoded by CM1 or CM2 or CM3. Closed in the default model.
- Prephenate + Glutamate => alpha-Ketoglutarate, 2-Oxoglutarate + Arogenate in the chloroplast. Glu:PRE aminotransferase (EC 2.6.1.79), encoded by AAT. Closed in the default model.

phenylalanine synthesis
- Arogenate + H+, proton => CO2, carbon dioxide + H2O, water + Phenylalanine in the chloroplast. AGN dehydratase (EC 4.2.1.91), encoded by ADT6 or ADT2 or ADT1 or PD1 or ADT4 or ADT5. Closed in the default model.

serine racemization
- Serine => Pyruvate + Ammonia in the cytosol. Ser racemase (EC 4.3.1.18), encoded by SR. Closed in the default model.

threonine synthesis
- H2O, water + O-Phosphohomoserine => Orthophosphate + Threonine in the chloroplast. Threonine synthase (EC 4.2.3.1), encoded by 2*(MTO2 or AT1G72810). Closed in the default model.

tyrosine synthesis
- Arogenate + NADP+ => CO2, carbon dioxide + Tyrosine + NADPH in the chloroplast. AGN dehydrogenase (EC 1.3.1.78), encoded by AT1G15710. Closed in the default model.

valine synthesis
- 3-Methyl-2-oxobutanoate + Glutamate => alpha-Ketoglutarate, 2-Oxoglutarate + Valine in the chloroplast. B.-chain-aa transaminase (EC 2.6.1.42), encoded by BCAT3 or BCAT-2 or ATBCAT-5. Closed in the default model.

AMP synthesis
- Inosine 5-phosphate + Aspartate + Guanosine triphosphate => H+, proton + Guanosine diphosphate + N6-(1,2-Dicarboxyethyl)-AMP + Orthophosphate in the chloroplast. Adenylo-SCA synthase (EC 6.3.4.4), encoded by 2*(ADSS).
- N6-(1,2-Dicarboxyethyl)-AMP => Fumarate + Adenosine 5-phosphate in the chloroplast. Adenylo-SCA lyase (EC 4.3.2.2), encoded by AT4G18440 or AT1G36280.

CTP synthesis
- H2O, water + ATP + Glutamine + Uridine triphosphate => ADP + Cytidine triphosphate + Orthophosphate + 2 H+, proton + Glutamate in the cytosol. CTP synthase (EC 6.3.4.2), encoded by emb2742 or AT4G02120 or AT4G20320 or AT2G34890 or AT1G30820.